D-Glutamine and D-glutamate metabolism in Lactiplantibacillus plantarum subsp. plantarum
Subsystem of Lactobacillus plantarum subsp. plantarum strain SRCM100434 (Tjmoutinho/Lactobacillus), a genome-scale metabolic model of Lactiplantibacillus plantarum subsp. plantarum. It holds 3 reactions and 3 genes.
The model file names no subsystems; reactions are grouped by the subsystem or pathway that their identifiers have in BiGG, VMH, KEGG or MetaCyc, so a group may be only a fragment of its pathway.

reaction | equation | compartment | EC | gene rule | PMID
rxn00193_c: glutamate racemase | L-Glutamate ⇌ D-Glutamate | cytosol | 5.1.1.3 | 337330_._19_._peg_._1079 or 337330_._19_._peg_._1153 | -
rxn02008_c: UDP-N-acetylmuramoyl-L-alanine:D-glutamate ligase(ADP-forming) | ATP + D-Glutamate + UDP-N-acetylmuramoyl-L-alanine → ADP + Phosphate + H+ + UDP-N-acetylmuramoyl-L-alanyl-D-glutamate | cytosol | 6.3.2.9 | 337330_._19_._peg_._1143 | -
rxn02286_c: UDP-N-acetylmuramate:L-alanine ligase (ADP-forming) | ATP + L-Alanine + UDP-MurNAc → ADP + Phosphate + H+ + UDP-N-acetylmuramoyl-L-alanine | cytosol | 6.3.2.8 | - | -

Genes: 337330_._19_._peg_._1143, 337330_._19_._peg_._1079, 337330_._19_._peg_._1153